One subsystem of filtered-Reactions.tbl (DriesClose/Validation-PaRMMoSaHN), a genome-scale metabolic model of an organism or community that the file does not name: 5 reactions and 3 genes.

1. beta-alanine:2-oxoglutarate aminotransferase, EC 2.6.1.19
   2-Oxoglutarate + beta-Alanine <=> L-Glutamate + 3-Oxopropanoate  (cytosol)
   Genes: BCPNCO_07120 or BCPNCO_07445

2. 4-Aminobutanoate:2-oxoglutarate aminotransferase, EC 2.6.1.19
   2-Oxoglutarate + GABA <=> L-Glutamate + 4-Oxobutanoate  (cytosol)
   Genes: BCPNCO_07445

3. Succinate-semialdehyde:NAD+ oxidoreductase, EC 1.2.1.24
   H2O + NAD + 4-Oxobutanoate => 2 H+ + NADH + Succinate  (cytosol)
   Genes: BCPNCO_18690

4. Succinate-semialdehyde:NADP+ oxidoreductase, EC 1.2.1.79
   H2O + NADP + 4-Oxobutanoate => 2 H+ + NADPH + Succinate  (cytosol)
   Genes: BCPNCO_18690

5. 4-hydroxybutanoate:NADP+ oxidoreductase, EC 1.2.1.16
   H+ + NADPH + 4-Oxobutanoate => NADP + 4-Hydroxybutanoate  (cytosol)
   Genes: BCPNCO_18690

Genes: BCPNCO_18690, BCPNCO_07120, BCPNCO_07445

Subsystem: 4-aminobutanoate degradation III